Pentose and glucuronate interconversions in Streptococcus pyogenes M1 GAS
Subsystem of 160490.10 (emmamglass/PATHGENN), a genome-scale metabolic model of Streptococcus pyogenes M1 GAS. It holds 5 reactions and 7 genes.
The model file names no subsystems; reactions are grouped by the subsystem or pathway that their identifiers have in BiGG, VMH, KEGG or MetaCyc, so a group may be only a fragment of its pathway.
Identifiers like spy:SPy_0177 are KEGG genes, often of other species, which seem to stand in for this genome's matching genes.

1. 3-dehydro-L-gulonate-6-phosphate carboxy-lyase (rxn04928_c), EC 4.1.1.85
   3-keto-L-gulonate-6-phosphate + H+ => L-Xylulose 5-phosphate + CO2  (cytosol)
   Genes: spy:SPy_0177

2. Ribulose Phosphate 3 Epimerase (rxn33862_c), EC 5.-.-.-, 5.1.3.1, 5.1.3.22
   L-ribulose-5-phosphate <=> L-Xylulose 5-phosphate  (cytosol)
   Genes: spy:SPy_0178 or sula:BFU36_07145

3. L-ribulose-5-phosphate 4-epimerase (rxn04082_c), EC 5.1.3.4
   L-ribulose-5-phosphate <=> D-Xylulose5-phosphate  (cytosol)
   Genes: spy:SPy_0179

4. GALU (rxn38117_c), EC 2.7.7.9
   UTP + Glucose-1-phosphate <=> PPi + UDP-glucose  (cytosol)
   Genes: spy:SPy_0224 or spy:SPy_2202

5. 2-Dehydro-3-deoxy-D-gluconate:NAD+ 5-oxidoreductase (rxn01124_c), EC 1.1.1.125, 1.1.1.127
   NAD + 2-keto-3-deoxygluconate <=> 2,5-Diketo-3-deoxy-D-gluconate + NADH + H+  (cytosol)
   Genes: saga:M5M_08075

Genes: spy:SPy_0177, spy:SPy_0179, spy:SPy_0178, sula:BFU36_07145, spy:SPy_0224, spy:SPy_2202, saga:M5M_08075